One subsystem of Pseudomonas_E_iridis_S35_bc30_testmultiplegenomes (TheMEMOLab/SalmonMicrobialGenomeAtlas_SMGA), a genome-scale metabolic model of an organism or community that the file does not name: 10 reactions and 17 genes.

1. Acetyl Coenzyme A C-Acetyltransferase, EC 2.3.1.9
   2 Acetyl-CoA <=> Acetoacetyl-CoA + CoA  (cytosol)
   Genes: (Pseudomonas_E_iridis_S35_bc30__testmultiplegenomes.RAST.CDS.1718 or Pseudomonas_E_iridis_S35_bc30__testmultiplegenomes.RAST.CDS.3250 or Pseudomonas_E_iridis_S35_bc30__testmultiplegenomes.RAST.CDS.3740) or (Pseudomonas_E_iridis_S35_bc30__testmultiplegenomes.RAST.CDS.1656 or Pseudomonas_E_iridis_S35_bc30__testmultiplegenomes.RAST.CDS.1718 or Pseudomonas_E_iridis_S35_bc30__testmultiplegenomes.RAST.CDS.3740 or Pseudomonas_E_iridis_S35_bc30__testmultiplegenomes.RAST.CDS.4832 or Pseudomonas_E_iridis_S35_bc30__testmultiplegenomes.RAST.CDS.1450) or (Pseudomonas_E_iridis_S35_bc30__testmultiplegenomes.RAST.CDS.5597 or Pseudomonas_E_iridis_S35_bc30__testmultiplegenomes.RAST.CDS.5596) or Pseudomonas_E_iridis_S35_bc30__testmultiplegenomes.RAST.CDS.2560

2. anthranilate synthase, EC 4.1.3.27
   chorismate + L-glutamine => anthranilate + L-glutamate + H+ + Pyruvate  (cytosol)
   Genes: Pseudomonas_E_iridis_S35_bc30__testmultiplegenomes.RAST.CDS.367 and Pseudomonas_E_iridis_S35_bc30__testmultiplegenomes.RAST.CDS.363

3. anthranilate phosphoribosyltransferase, EC 2.4.2.18
   anthranilate + 5-Phospho-alpha-D-ribose 1-diphosphate => Diphosphate + N-(5-Phospho-D-ribosyl)anthranilate  (cytosol)
   Genes: Pseudomonas_E_iridis_S35_bc30__testmultiplegenomes.RAST.CDS.368

4. phosphoribosylanthranilate isomerase, EC 5.3.1.24
   N-(5-Phospho-D-ribosyl)anthranilate <=> 1-(2-Carboxyphenylamino)-1-deoxy-D-ribulose 5-phosphate  (cytosol)
   Genes: Pseudomonas_E_iridis_S35_bc30__testmultiplegenomes.RAST.CDS.3545

5. indole-3-glycerol-phosphate synthase, EC 4.1.1.48
   1-(2-Carboxyphenylamino)-1-deoxy-D-ribulose 5-phosphate + H+ => C-(3-Indolyl)-glycerol 3-phosphate + CO2 + H2O  (cytosol)
   Genes: Pseudomonas_E_iridis_S35_bc30__testmultiplegenomes.RAST.CDS.369

6. tryptophan synthase (indoleglycerol phosphate), EC 4.2.1.20
   C-(3-Indolyl)-glycerol 3-phosphate + L-serine => Glyceraldehyde 3-phosphate + H2O + L-tryptophan  (cytosol)
   Genes: Pseudomonas_E_iridis_S35_bc30__testmultiplegenomes.RAST.CDS.5399 and Pseudomonas_E_iridis_S35_bc30__testmultiplegenomes.RAST.CDS.5400

7. (1S,2R)-1-C-(indol-3-yl)glycerol 3-phosphate
   C-(3-Indolyl)-glycerol 3-phosphate <=> Glyceraldehyde 3-phosphate + Indole  (cytosol)
   Genes: Pseudomonas_E_iridis_S35_bc30__testmultiplegenomes.RAST.CDS.5400 and Pseudomonas_E_iridis_S35_bc30__testmultiplegenomes.RAST.CDS.5399

8. tryptophan synthase (indole), EC 4.2.1.122, 4.2.1.20
   Indole + L-serine => H2O + L-tryptophan  (cytosol)
   Genes: Pseudomonas_E_iridis_S35_bc30__testmultiplegenomes.RAST.CDS.5400 and Pseudomonas_E_iridis_S35_bc30__testmultiplegenomes.RAST.CDS.5399

9. Tryptophan 2-monooxygenase
   O2 + L-tryptophan => CO2 + H2O + Indole-3-acetamide  (cytosol)
   Genes: Pseudomonas_E_iridis_S35_bc30__testmultiplegenomes.RAST.CDS.790

10. anthranilate synthase 2, EC 4.1.3.27
   chorismate + Ammonium => anthranilate + H2O + H+ + Pyruvate  (cytosol)
   Genes: Pseudomonas_E_iridis_S35_bc30__testmultiplegenomes.RAST.CDS.367 and Pseudomonas_E_iridis_S35_bc30__testmultiplegenomes.RAST.CDS.363

Genes: Pseudomonas_E_iridis_S35_bc30__testmultiplegenomes.RAST.CDS.1718, Pseudomonas_E_iridis_S35_bc30__testmultiplegenomes.RAST.CDS.3250, Pseudomonas_E_iridis_S35_bc30__testmultiplegenomes.RAST.CDS.3740, Pseudomonas_E_iridis_S35_bc30__testmultiplegenomes.RAST.CDS.1656, Pseudomonas_E_iridis_S35_bc30__testmultiplegenomes.RAST.CDS.4832, Pseudomonas_E_iridis_S35_bc30__testmultiplegenomes.RAST.CDS.1450, Pseudomonas_E_iridis_S35_bc30__testmultiplegenomes.RAST.CDS.5597, Pseudomonas_E_iridis_S35_bc30__testmultiplegenomes.RAST.CDS.5596, Pseudomonas_E_iridis_S35_bc30__testmultiplegenomes.RAST.CDS.2560, Pseudomonas_E_iridis_S35_bc30__testmultiplegenomes.RAST.CDS.368, Pseudomonas_E_iridis_S35_bc30__testmultiplegenomes.RAST.CDS.367, Pseudomonas_E_iridis_S35_bc30__testmultiplegenomes.RAST.CDS.363, Pseudomonas_E_iridis_S35_bc30__testmultiplegenomes.RAST.CDS.369, Pseudomonas_E_iridis_S35_bc30__testmultiplegenomes.RAST.CDS.790, Pseudomonas_E_iridis_S35_bc30__testmultiplegenomes.RAST.CDS.3545, Pseudomonas_E_iridis_S35_bc30__testmultiplegenomes.RAST.CDS.5399, Pseudomonas_E_iridis_S35_bc30__testmultiplegenomes.RAST.CDS.5400

Subsystem: Tryptophan metabolism